nucleoside and nucleotide degradation (archaea) in an organism or community that the file does not name
Subsystem of bin.2 (chinnyy/Gapseq_sponge_MAGs), a genome-scale metabolic model of an organism or community that the file does not name. It holds 11 reactions and 2 genes.
The model file names no subsystems; reactions are grouped by the subsystem or pathway that their identifiers have in BiGG, VMH, KEGG or MetaCyc, so a group may be only a fragment of its pathway.

reaction | equation | compartment | EC | gene rule | PMID
Adenosine:phosphate alpha-D-ribosyltransferase | Phosphate + Adenosine <-> Adenine + Ribose 1-phosphate | cytosol | 2.4.2.1 | contig_16_1722479_1721841 | -
Deoxyadenosine:orthophosphate ribosyltransferase | Phosphate + Deoxyadenosine <-> Adenine + deoxyribose-1-phosphate | cytosol | 2.4.2.1 | contig_16_1722479_1721841 | -
Deoxyguanosine:orthophosphate ribosyltransferase | Phosphate + Deoxyguanosine <-> Guanine + deoxyribose-1-phosphate | cytosol | 2.4.2.1 | contig_16_1722479_1721841 or contig_16_439492_440583 | -
guanosine:phosphate alpha-D-ribosyltransferase | Phosphate + Guanosine <-> Ribose 1-phosphate + Guanine | cytosol | 2.4.2.1 | contig_16_1722479_1721841 | -
inosine:phosphate alpha-D-ribosyltransferase | Phosphate + Inosine <-> Ribose 1-phosphate + HYXN | cytosol | 2.4.2.1 | contig_16_1722479_1721841 | -
Deoxyinosine:orthophosphate ribosyltransferase | Phosphate + Deoxyinosine <-> HYXN + deoxyribose-1-phosphate | cytosol | 2.4.2.1 | contig_16_1722479_1721841 or contig_16_439492_440583 | -
deoxyuridine:orthophosphate 2-deoxy-D-ribosyltransferase | Phosphate + Deoxyuridine <-> Uracil + deoxyribose-1-phosphate | cytosol | 2.4.2.1 | contig_16_1722479_1721841 or contig_16_439492_440583 | -
purine-nucleoside:phosphate ribosyltransferase | Phosphate + Nebularine <-> Ribose 1-phosphate + Purine | cytosol | 2.4.2.1 | contig_16_1722479_1721841 | -
N-Ribosylnicotinamide:orthophosphate ribosyltransferase | Phosphate + N-Ribosylnicotinamide -> H+ + Ribose 1-phosphate + Nicotinamide | cytosol | 2.4.2.1 | contig_16_1722479_1721841 | -
Nicotinate D-ribonucleoside:orthophosphate ribosyltransferase | Phosphate + Nicotinate D-ribonucleoside -> H+ + Ribose 1-phosphate + Niacin | cytosol | 2.4.2.1 | contig_16_1722479_1721841 | -
Xanthosine:orthophosphate ribosyltransferase | Phosphate + Xanthosine -> Ribose 1-phosphate + XAN | cytosol | 2.4.2.1 | contig_16_1722479_1721841 | -

Genes: contig_16_1722479_1721841, contig_16_439492_440583